MetaCyc:L-tryptophan biosynthesis in an organism or community that the file does not name
Subsystem of Model Exported from COBRA Toolbox (emilpaulitz/PCM), a genome-scale metabolic model of an organism or community that the file does not name. It holds 6 reactions and 13 genes.

reaction | equation | compartment | EC | gene rule | PMID
R00986: Chorismate pyruvate-lyase (amino-accepting) | Glutamine + Chorismate -> Pyruvate + Glutamate + H+, proton + Anthranilate | chloroplast | 4.1.3.27 | (ATBur_0_2G28700 and At1g24807 and At3g55870 and At5g57890) or (ATBur_0_2G28700 and At1g24909 and At3g55870 and At5g57890) or (ATBur_0_2G28700 and At1g25220 and At3g55870 and At5g57890) or (ATBur_0_2G28700 and At1g24807 and At5g05730 and At5g57890) or (ATBur_0_2G28700 and At1g24909 and At5g05730 and At5g57890) or (ATBur_0_2G28700 and At1g25220 and At5g05730 and At5g57890) | -
R02340: (1S,2R)-1-C-(indol-3-yl)glycerol 3-phosphate D-glyceraldehyde-3-phosphate-lyase | Indoleglycerol phosphate <-> 2 H+, proton + Glyceraldehyde 3-phosphate + Indole | chloroplast | 4.2.1.20, 4.1.2.8 | (ATBur_0_3G49860 and ATBur_0_4G34240) or (ATBur_0_3G49860 and ATBur_0_5G53590) | -
R03509: N-(5-Phospho-beta-D-ribosyl)anthranilate ketol-isomerase | 3 H+, proton + N-(5-Phospho-D-ribosyl)anthranilate -> 1-(2-Carboxyphenylamino)-1-deoxy-D-ribulose 5-phosphate | chloroplast | 5.3.1.24 | ATBur_0_1G36100 or ATBur_0_5G14430 | -
R03508: 1-(2-Carboxyphenylamino)-1-deoxy-D-ribulose-5-phosphate carboxy-lyase(cyclizing) | 1-(2-Carboxyphenylamino)-1-deoxy-D-ribulose 5-phosphate -> H2O, water + CO2, carbon dioxide + Indoleglycerol phosphate | chloroplast | 4.1.1.48 | - | -
R00674: L-serine hydro-lyase (adding indole; L-tryptophan-forming) | Serine + Indole -> H2O, water + L-Tryptophan | chloroplast | 4.2.1.20 | (ATBur_0_3G49860 and ATBur_0_4G34240) or (ATBur_0_3G49860 and ATBur_0_5G53590) | -
R01073: N-(5-Phospho-D-ribosyl)anthranilate:pyrophosphate phosphoribosyl-transferase | Diphosphate, Pyrophosphate + N-(5-Phospho-D-ribosyl)anthranilate <-> Anthranilate + 5-Phosphoribosyl 1-pyrophosphate | chloroplast | 2.4.2.18 | ATBur_0_5G25720 | -

Genes: ATBur_0_3G49860, ATBur_0_4G34240, ATBur_0_5G53590, ATBur_0_2G28700, At1g24807, At3g55870, At5g57890, At1g24909, At1g25220, At5g05730, ATBur_0_5G25720, ATBur_0_1G36100, ATBur_0_5G14430